# Lipoic acid metabolism - Brucella canis SVA13
KEGG pathway bcas00785
Organism: Brucella canis SVA13 (Prokaryotes > Bacteria > Alphaproteobacteria > Brucella)
Projected from a reference pathway through KEGG orthologs, so not all of it need apply to this organism.
Class: Metabolism > Metabolism of cofactors and vitamins

## Pyruvate oxidation, pyruvate => acetyl-CoA (module M00307, complete in this genome)
1) Pyruvate + Thiamin diphosphate => 2-(alpha-Hydroxyethyl)thiamine diphosphate. Pyruvate + Thiamin diphosphate <=> 2-(alpha-Hydroxyethyl)thiamine diphosphate + CO2 (R00014, EC 1.2.4.1). Catalysed by pyruvate dehydrogenase E1 component subunit alpha: DA85_05405; pyruvate dehydrogenase E1 component subunit beta: DA85_05400.
2) 2-(alpha-Hydroxyethyl)thiamine diphosphate + Enzyme N6-(lipoyl)lysine <=> [Dihydrolipoyllysine-residue acetyltransferase] S-acetyldihydrolipoyllysine + Thiamin diphosphate (R03270, EC 1.2.4.1). Catalysed by pyruvate dehydrogenase E1 component subunit alpha: DA85_05405; pyruvate dehydrogenase E1 component subunit beta: DA85_05400.
3) [Dihydrolipoyllysine-residue acetyltransferase] S-acetyldihydrolipoyllysine => Acetyl-CoA + Enzyme N6-(dihydrolipoyl)lysine. Acetyl-CoA + Enzyme N6-(dihydrolipoyl)lysine <=> CoA + [Dihydrolipoyllysine-residue acetyltransferase] S-acetyldihydrolipoyllysine (R02569, EC 2.3.1.12). Catalysed by pyruvate dehydrogenase E2 component (dihydrolipoyllysine-residue acetyltransferase): DA85_10690, DA85_05395.
  Alternative to steps 1-3: Pyruvate => Acetyl-CoA. Pyruvate + CoA + NAD+ <=> Acetyl-CoA + CO2 + NADH + H+ (R00209, EC 1.2.1.104). Catalysed by pyruvate dehydrogenase E1 component subunit alpha: DA85_05405; pyruvate dehydrogenase E1 component subunit beta: DA85_05400; dihydrolipoyl dehydrogenase: DA85_12995, DA85_09210, DA85_05390; pyruvate dehydrogenase E2 component (dihydrolipoyllysine-residue acetyltransferase): DA85_10690, DA85_05395.
4) Enzyme N6-(dihydrolipoyl)lysine <=> Enzyme N6-(lipoyl)lysine. Enzyme N6-(dihydrolipoyl)lysine + NAD+ <=> Enzyme N6-(lipoyl)lysine + NADH + H+ (R07618, EC 1.8.1.4). Catalysed by dihydrolipoyl dehydrogenase: DA85_12995, DA85_09210, DA85_05390.

## Lipoic acid biosynthesis, plants and bacteria, octanoyl-ACP => dihydrolipoyl-E2/H (module M00881, complete in this genome)
1) Octanoyl-[acp] => [Lipoyl-carrier protein E2]-N6-octanoyl-L-lysine. Octanoyl-[acp] + Lipoyl-carrier protein E2 <=> [Lipoyl-carrier protein E2]-N6-octanoyl-L-lysine + Acyl-carrier protein (R12427, EC 2.3.1.181). Catalysed by lipoyl(octanoyl) transferase: DA85_13315.
2) [Lipoyl-carrier protein E2]-N6-octanoyl-L-lysine => Enzyme N6-(dihydrolipoyl)lysine. [Lipoyl-carrier protein E2]-N6-octanoyl-L-lysine + [Fe-S] cluster scaffold protein carrying a [4Fe-4S]2+ cluster + 2 S-Adenosyl-L-methionine + 2 Reduced [2Fe-2S] ferredoxin + 8 H+ <=> Enzyme N6-(dihydrolipoyl)lysine + [Fe-S] cluster scaffold protein + 2 Hydrogen sulfide + 4 Fe2+ + 2 L-Methionine + 2 5'-Deoxyadenosine + 2 Oxidized [2Fe-2S] ferredoxin (R12423, EC 2.8.1.8). Catalysed by lipoyl synthase: DA85_05380.
3) From the substrate of step 1: Octanoyl-[acp] => [Glycine cleavage system H]-N6-octanoyl-L-lysine. Octanoyl-[acp] + Glycine cleavage system H <=> [Glycine cleavage system H]-N6-octanoyl-L-lysine + Acyl-carrier protein (R12428, EC 2.3.1.181). Catalysed by lipoyl(octanoyl) transferase: DA85_13315.
4) [Glycine cleavage system H]-N6-octanoyl-L-lysine => Dihydrolipoylprotein. [Glycine cleavage system H]-N6-octanoyl-L-lysine + [Fe-S] cluster scaffold protein carrying a [4Fe-4S]2+ cluster + 2 S-Adenosyl-L-methionine + 2 Reduced [2Fe-2S] ferredoxin + 8 H+ <=> Dihydrolipoylprotein + [Fe-S] cluster scaffold protein + 2 Hydrogen sulfide + 4 Fe2+ + 2 L-Methionine + 2 5'-Deoxyadenosine + 2 Oxidized [2Fe-2S] ferredoxin (R12424, EC 2.8.1.8). Catalysed by lipoyl synthase: DA85_05380.

## Glycine cleavage system (module M00621, complete in this genome)
1) Glycine + Lipoylprotein <=> [Protein]-S8-aminomethyldihydrolipoyllysine + CO2 (R03425, EC 1.4.4.2). Catalysed by glycine cleavage system P protein (glycine dehydrogenase): DA85_13935.
2) [Protein]-S8-aminomethyldihydrolipoyllysine + Tetrahydrofolate <=> Dihydrolipoylprotein + 5,10-Methylenetetrahydrofolate + Ammonia (R04125, EC 2.1.2.10). Catalysed by glycine cleavage system T protein (aminomethyltransferase): DA85_13945.
3) Dihydrolipoylprotein <=> Lipoylprotein. Dihydrolipoylprotein + NAD+ <=> Lipoylprotein + NADH + H+ (R03815, EC 1.8.1.4). Catalysed by dihydrolipoyl dehydrogenase: DA85_12995, DA85_09210, DA85_05390.
4) From the substrate of step 2: Glycine + Tetrahydrofolate => Ammonia + 5,10-Methylenetetrahydrofolate. Glycine + Tetrahydrofolate + NAD+ <=> 5,10-Methylenetetrahydrofolate + Ammonia + CO2 + NADH + H+ (R01221, EC 1.4.1.27). Catalysed by glycine cleavage system P protein (glycine dehydrogenase): DA85_13935; dihydrolipoyl dehydrogenase: DA85_12995, DA85_09210, DA85_05390; glycine cleavage system T protein (aminomethyltransferase): DA85_13945; glycine cleavage system H protein: DA85_13940.

## Further reactions
  Links Enzyme N6-(dihydrolipoyl)lysine + 2-Methylpropanoyl-CoA and [Dihydrolipoyllysine-residue (2-methylpropanoyl)transferase] S-(2-methylpropanoyl)dihydrolipoyllysine. 2-Methylpropanoyl-CoA + Enzyme N6-(dihydrolipoyl)lysine <=> CoA + [Dihydrolipoyllysine-residue (2-methylpropanoyl)transferase] S-(2-methylpropanoyl)dihydrolipoyllysine (R02662, EC 2.3.1.168). Catalysed by 2-oxoisovalerate dehydrogenase E2 component (dihydrolipoyl transacylase): DA85_12990.
  Links Enzyme N6-(dihydrolipoyl)lysine + (S)-2-Methylbutanoyl-CoA and [Dihydrolipoyllysine-residue (2-methylpropanoyl)transferase] S-(2-methylbutanoyl)dihydrolipoyllysine. (S)-2-Methylbutanoyl-CoA + Enzyme N6-(dihydrolipoyl)lysine <=> CoA + [Dihydrolipoyllysine-residue (2-methylpropanoyl)transferase] S-(2-methylbutanoyl)dihydrolipoyllysine (R03174, EC 2.3.1.168). Catalysed by 2-oxoisovalerate dehydrogenase E2 component (dihydrolipoyl transacylase): DA85_12990.
  Links Enzyme N6-(dihydrolipoyl)lysine + 3-Methylbutanoyl-CoA and [Dihydrolipoyllysine-residue (2-methylpropanoyl)transferase] S-(3-methylbutanoyl)dihydrolipoyllysine. 3-Methylbutanoyl-CoA + Enzyme N6-(dihydrolipoyl)lysine <=> CoA + [Dihydrolipoyllysine-residue (2-methylpropanoyl)transferase] S-(3-methylbutanoyl)dihydrolipoyllysine (R04097, EC 2.3.1.168). Catalysed by 2-oxoisovalerate dehydrogenase E2 component (dihydrolipoyl transacylase): DA85_12990.
  2-Oxoglutarate + Thiamin diphosphate => 3-Carboxy-1-hydroxypropyl-ThPP. 2-Oxoglutarate + Thiamin diphosphate <=> 3-Carboxy-1-hydroxypropyl-ThPP + CO2 (R00621, EC 1.2.4.2). Catalysed by 2-oxoglutarate dehydrogenase E1 component: sucA (DA85_09235).
  3-Carboxy-1-hydroxypropyl-ThPP + Enzyme N6-(lipoyl)lysine <=> [Dihydrolipoyllysine-residue succinyltransferase] S-succinyldihydrolipoyllysine + Thiamin diphosphate (R03316, EC 1.2.4.2). Catalysed by 2-oxoglutarate dehydrogenase E1 component: sucA.
  Links Thiamin diphosphate + 3-Methyl-2-oxobutanoic acid and 2-Methyl-1-hydroxypropyl-ThPP. 3-Methyl-2-oxobutanoic acid + Thiamin diphosphate <=> 2-Methyl-1-hydroxypropyl-ThPP + CO2 (R07599, EC 1.2.4.4). Catalysed by 2-oxoisovalerate dehydrogenase E1 component subunit alpha: DA85_12980; 2-oxoisovalerate dehydrogenase E1 component subunit beta: DA85_12985; 2-oxoisovalerate dehydrogenase E1 component: DA85_10685, DA85_15685.
  Links 2-Methyl-1-hydroxypropyl-ThPP + Enzyme N6-(lipoyl)lysine and Thiamin diphosphate + [Dihydrolipoyllysine-residue (2-methylpropanoyl)transferase] S-(2-methylpropanoyl)dihydrolipoyllysine. 2-Methyl-1-hydroxypropyl-ThPP + Enzyme N6-(lipoyl)lysine <=> [Dihydrolipoyllysine-residue (2-methylpropanoyl)transferase] S-(2-methylpropanoyl)dihydrolipoyllysine + Thiamin diphosphate (R07600, EC 1.2.4.4). Catalysed by 2-oxoisovalerate dehydrogenase E1 component subunit alpha: DA85_12980; 2-oxoisovalerate dehydrogenase E1 component subunit beta: DA85_12985; 2-oxoisovalerate dehydrogenase E1 component: DA85_10685, DA85_15685.
  Links Thiamin diphosphate + 4-Methyl-2-oxopentanoate and 3-Methyl-1-hydroxybutyl-ThPP. 4-Methyl-2-oxopentanoate + Thiamin diphosphate <=> 3-Methyl-1-hydroxybutyl-ThPP + CO2 (R07601, EC 1.2.4.4). Catalysed by 2-oxoisovalerate dehydrogenase E1 component subunit alpha: DA85_12980; 2-oxoisovalerate dehydrogenase E1 component subunit beta: DA85_12985; 2-oxoisovalerate dehydrogenase E1 component: DA85_10685, DA85_15685.
  Links 3-Methyl-1-hydroxybutyl-ThPP + Enzyme N6-(lipoyl)lysine and Thiamin diphosphate + [Dihydrolipoyllysine-residue (2-methylpropanoyl)transferase] S-(3-methylbutanoyl)dihydrolipoyllysine. 3-Methyl-1-hydroxybutyl-ThPP + Enzyme N6-(lipoyl)lysine <=> [Dihydrolipoyllysine-residue (2-methylpropanoyl)transferase] S-(3-methylbutanoyl)dihydrolipoyllysine + Thiamin diphosphate (R07602, EC 1.2.4.4). Catalysed by 2-oxoisovalerate dehydrogenase E1 component subunit alpha: DA85_12980; 2-oxoisovalerate dehydrogenase E1 component subunit beta: DA85_12985; 2-oxoisovalerate dehydrogenase E1 component: DA85_10685, DA85_15685.
  Links Thiamin diphosphate + (S)-3-Methyl-2-oxopentanoic acid and 2-Methyl-1-hydroxybutyl-ThPP. (S)-3-Methyl-2-oxopentanoic acid + Thiamin diphosphate <=> 2-Methyl-1-hydroxybutyl-ThPP + CO2 (R07603, EC 1.2.4.4). Catalysed by 2-oxoisovalerate dehydrogenase E1 component subunit alpha: DA85_12980; 2-oxoisovalerate dehydrogenase E1 component subunit beta: DA85_12985; 2-oxoisovalerate dehydrogenase E1 component: DA85_10685, DA85_15685.
  Links 2-Methyl-1-hydroxybutyl-ThPP + Enzyme N6-(lipoyl)lysine and Thiamin diphosphate + [Dihydrolipoyllysine-residue (2-methylpropanoyl)transferase] S-(2-methylbutanoyl)dihydrolipoyllysine. 2-Methyl-1-hydroxybutyl-ThPP + Enzyme N6-(lipoyl)lysine <=> [Dihydrolipoyllysine-residue (2-methylpropanoyl)transferase] S-(2-methylbutanoyl)dihydrolipoyllysine + Thiamin diphosphate (R07604, EC 1.2.4.4). Catalysed by 2-oxoisovalerate dehydrogenase E1 component subunit alpha: DA85_12980; 2-oxoisovalerate dehydrogenase E1 component subunit beta: DA85_12985; 2-oxoisovalerate dehydrogenase E1 component: DA85_10685, DA85_15685.
  [Dihydrolipoyllysine-residue succinyltransferase] S-glutaryldihydrolipoyllysine => Enzyme N6-(dihydrolipoyl)lysine + Glutaryl-CoA. Glutaryl-CoA + Enzyme N6-(dihydrolipoyl)lysine <=> CoA + [Dihydrolipoyllysine-residue succinyltransferase] S-glutaryldihydrolipoyllysine (R02571, EC 2.3.1.61). Catalysed by 2-oxoglutarate dehydrogenase E2 component (dihydrolipoamide succinyltransferase): DA85_09230.
  [Dihydrolipoyllysine-residue succinyltransferase] S-succinyldihydrolipoyllysine => Succinyl-CoA + Enzyme N6-(dihydrolipoyl)lysine. Succinyl-CoA + Enzyme N6-(dihydrolipoyl)lysine <=> CoA + [Dihydrolipoyllysine-residue succinyltransferase] S-succinyldihydrolipoyllysine (R02570, EC 2.3.1.61). Catalysed by 2-oxoglutarate dehydrogenase E2 component (dihydrolipoamide succinyltransferase): DA85_09230.

## Modules complete in this genome
  Glycine cleavage system (M00621)
  Pyruvate oxidation, pyruvate => acetyl-CoA (M00307)
  Lipoic acid biosynthesis, plants and bacteria, octanoyl-ACP => dihydrolipoyl-E2/H (M00881)
